Pathway: Biosynthesis of nucleotide sugars - Bradyrhizobium amphicarpaeae
KEGG pathway brq01250
Organism: Bradyrhizobium amphicarpaeae (Prokaryotes > Bacteria > Alphaproteobacteria > Bradyrhizobium)
Projected from a reference pathway through KEGG orthologs, so not all of it need apply to this organism.
Class: Pathway map

UDP-MurNAc biosynthesis, Fru-6P => UDP-MurNAc (module M00995, complete in this genome)
(1) D-Fructose 6-phosphate => D-Glucosamine 6-phosphate. L-Glutamine + D-Fructose 6-phosphate <=> L-Glutamate + D-Glucosamine 6-phosphate (R00768, EC 2.6.1.16). Catalysed by glutamine---fructose-6-phosphate transaminase (isomerizing): glmS (CIT40_15775).
(2) D-Glucosamine 6-phosphate => alpha-D-Glucosamine 1-phosphate. alpha-D-Glucosamine 1-phosphate <=> D-Glucosamine 6-phosphate (R02060, EC 5.4.2.10). Catalysed by phosphoglucosamine mutase: glmM (CIT40_04460).
(3) alpha-D-Glucosamine 1-phosphate => N-Acetyl-alpha-D-glucosamine 1-phosphate. Acetyl-CoA + alpha-D-Glucosamine 1-phosphate <=> CoA + N-Acetyl-alpha-D-glucosamine 1-phosphate (R05332, EC 2.3.1.157). Catalysed by bifunctional UDP-N-acetylglucosamine pyrophosphorylase / glucosamine-1-phosphate N-acetyltransferase: glmU (CIT40_15785).
(4) N-Acetyl-alpha-D-glucosamine 1-phosphate => UDP-N-acetyl-alpha-D-glucosamine. UTP + N-Acetyl-alpha-D-glucosamine 1-phosphate <=> Diphosphate + UDP-N-acetyl-alpha-D-glucosamine (R00416, EC 2.7.7.23). Catalysed by bifunctional UDP-N-acetylglucosamine pyrophosphorylase / glucosamine-1-phosphate N-acetyltransferase: glmU.
(5) UDP-N-acetyl-alpha-D-glucosamine => UDP-N-acetyl-3-(1-carboxyvinyl)-D-glucosamine. Phosphoenolpyruvate + UDP-N-acetyl-alpha-D-glucosamine <=> UDP-N-acetyl-3-(1-carboxyvinyl)-D-glucosamine + Orthophosphate (R00660, EC 2.5.1.7). Catalysed by UDP-N-acetylglucosamine 1-carboxyvinyltransferase: murA (CIT40_31305).
(6) UDP-N-acetyl-3-(1-carboxyvinyl)-D-glucosamine => UDP-N-acetylmuramate. UDP-N-acetylmuramate + NAD+ <=> UDP-N-acetyl-3-(1-carboxyvinyl)-D-glucosamine + NADH + H+ (R03191, EC 1.3.1.98). Catalysed by UDP-N-acetylmuramate dehydrogenase: murB (CIT40_24840). Alternatively: UDP-N-acetylmuramate + NADP+ <=> UDP-N-acetyl-3-(1-carboxyvinyl)-D-glucosamine + NADPH + H+ (R03192, EC 1.3.1.98). Catalysed by UDP-N-acetylmuramate dehydrogenase: murB.

GDP-D-Rha4N biosynthesis, Fru-6P => GDP-D-Rha4N (module M01006, complete in this genome)
(1) D-Fructose 6-phosphate <=> D-Mannose 6-phosphate. D-Mannose 6-phosphate <=> D-Fructose 6-phosphate (R00772, EC 5.3.1.8). Catalysed by mannose-6-phosphate isomerase: CIT40_18000; mannose-1-phosphate guanylyltransferase / mannose-6-phosphate isomerase: CIT40_06215, CIT40_21540.
(2) D-Mannose 6-phosphate <=> D-Mannose 1-phosphate (R01818, EC 5.4.2.8). Catalysed by phosphomannomutase / phosphoglucomutase: CIT40_29635.
(3) D-Mannose 1-phosphate => GDP-mannose. GTP + D-Mannose 1-phosphate <=> Diphosphate + GDP-mannose (R00885, EC 2.7.7.13). Catalysed by mannose-1-phosphate guanylyltransferase / mannose-6-phosphate isomerase: CIT40_06215, CIT40_21540.
(4) GDP-mannose => GDP-4-dehydro-6-deoxy-D-mannose. GDP-mannose <=> GDP-4-dehydro-6-deoxy-D-mannose + H2O (R00888, EC 4.2.1.47). Catalysed by GDPmannose 4,6-dehydratase: gmd (CIT40_06225).
(5) GDP-4-dehydro-6-deoxy-D-mannose => GDP-4-amino-4,6-dideoxy-alpha-D-mannose. GDP-4-amino-4,6-dideoxy-alpha-D-mannose + 2-Oxoglutarate <=> GDP-4-dehydro-6-deoxy-D-mannose + L-Glutamate (R10460, EC 2.6.1.102). Catalysed by perosamine synthetase: CIT40_22035.

UDP-Glc biosynthesis, Glc => UDP-Glc (module M00549, complete in this genome)
(1) alpha-D-Glucose => alpha-D-Glucose 6-phosphate. ATP + alpha-D-Glucose <=> ADP + alpha-D-Glucose 6-phosphate (R01786, EC 2.7.1.2). Catalysed by glucokinase: glk (CIT40_15505).
(2) alpha-D-Glucose 6-phosphate => D-Glucose 1-phosphate. D-Glucose 1-phosphate <=> alpha-D-Glucose 6-phosphate (R00959, EC 5.4.2.2). Catalysed by phosphoglucomutase: pgm (CIT40_06445); phosphomannomutase / phosphoglucomutase: CIT40_29635.
(3) D-Glucose 1-phosphate => UDP-glucose. UTP + D-Glucose 1-phosphate <=> Diphosphate + UDP-glucose (R00289, EC 2.7.7.9). Catalysed by UTP--glucose-1-phosphate uridylyltransferase: CIT40_27590.

UDP-GlcA/GalA biosynthesis, UDP-Glc => UDP-GlcA => UDP-GalA (module M00999, complete in this genome)
(1) UDP-glucose => UDP-glucuronate. UDP-glucose + H2O + 2 NAD+ <=> UDP-glucuronate + 2 NADH + 2 H+ (R00286, EC 1.1.1.22). Catalysed by UDPglucose 6-dehydrogenase: CIT40_29650.
(2) UDP-glucuronate <=> UDP-D-galacturonate (R01385, EC 5.1.3.6). Catalysed by UDP-glucuronate 4-epimerase: CIT40_21545.

ADP-LDmanHep biosynthesis, sedoheptulose-7P => ADP-LDmanHep (module M00064, partly present)
(1) Sedoheptulose 7-phosphate <=> D-glycero-beta-D-manno-Heptose 7-phosphate (R05645, EC 5.3.1.28). Catalysed by D-sedoheptulose 7-phosphate isomerase: CIT40_19090.
(2) D-glycero-beta-D-manno-Heptose 7-phosphate => D-glycero-beta-D-manno-Heptose 1,7-bisphosphate. ATP + D-glycero-beta-D-manno-Heptose 7-phosphate <=> ADP + D-glycero-beta-D-manno-Heptose 1,7-bisphosphate (R05646, EC 2.7.1.167). Catalysed by D-beta-D-heptose 7-phosphate kinase / D-beta-D-heptose 1-phosphate adenosyltransferase: rfaE1 (CIT40_21580).
(3) D-glycero-beta-D-manno-Heptose 1,7-bisphosphate => D-glycero-beta-D-manno-Heptose 1-phosphate. Reaction R05647. No gene is listed for this step.
(4) D-glycero-beta-D-manno-Heptose 1-phosphate => ADP-D-glycero-beta-D-manno-heptose. ATP + D-glycero-beta-D-manno-Heptose 1-phosphate <=> Diphosphate + ADP-D-glycero-beta-D-manno-heptose (R05644, EC 2.7.7.70). Catalysed by D-beta-D-heptose 7-phosphate kinase / D-beta-D-heptose 1-phosphate adenosyltransferase: rfaE1.
(5) ADP-D-glycero-beta-D-manno-heptose <=> ADP-L-glycero-beta-D-manno-heptose (R05176, EC 5.1.3.20). Catalysed by ADP-L-glycero-D-manno-heptose 6-epimerase: rfaD (CIT40_21585).

CMP-KDO biosynthesis, ribulose-5P => CMP-KDO (module M00063, partly present)
(1) D-Ribulose 5-phosphate => D-Arabinose 5-phosphate. D-Arabinose 5-phosphate <=> D-Ribulose 5-phosphate (R01530, EC 5.3.1.13). Catalysed by arabinose-5-phosphate isomerase: CIT40_03245.
(2) D-Arabinose 5-phosphate => 3-Deoxy-D-manno-octulosonate 8-phosphate. 3-Deoxy-D-manno-octulosonate 8-phosphate + Orthophosphate <=> Phosphoenolpyruvate + D-Arabinose 5-phosphate + H2O (R03254, EC 2.5.1.55). Catalysed by 2-dehydro-3-deoxyphosphooctonate aldolase (KDO 8-P synthase): kdsA (CIT40_16470).
(3) 3-Deoxy-D-manno-octulosonate 8-phosphate => 3-Deoxy-D-manno-octulosonate. Reaction R03350. No gene is listed for this step.
(4) 3-Deoxy-D-manno-octulosonate => CMP-3-deoxy-D-manno-octulosonate. CTP + 3-Deoxy-D-manno-octulosonate <=> Diphosphate + CMP-3-deoxy-D-manno-octulosonate (R03351, EC 2.7.7.38). Catalysed by 3-deoxy-manno-octulosonate cytidylyltransferase (CMP-KDO synthetase): CIT40_27985.

UDP-MurNAc biosynthesis, anhMurNAc => UDP-MurNAc (module M00996, partly present)
(1) 1,6-Anhydro-N-acetyl-beta-muramate => N-Acetylmuramic acid 6-phosphate. ATP + 1,6-Anhydro-N-acetyl-beta-muramate + H2O <=> ADP + N-Acetylmuramic acid 6-phosphate (R12755, EC 2.7.1.170). Catalysed by anhydro-N-acetylmuramic acid kinase: CIT40_14195.
(2) N-Acetylmuramic acid 6-phosphate => N-Acetylmuramate. Reaction R11785. No gene is listed for this step.
(3) N-Acetylmuramate => N-Acetylmuramic acid alpha-1-phosphate. N-Acetylmuramate + ATP <=> N-Acetylmuramic acid alpha-1-phosphate + ADP (R11024, EC 2.7.1.221). Catalysed by N-acetylmuramate 1-kinase: tsaE (CIT40_31645).
(4) N-Acetylmuramic acid alpha-1-phosphate => UDP-N-acetylmuramate. N-Acetylmuramic acid alpha-1-phosphate + UTP <=> UDP-N-acetylmuramate + Diphosphate (R11025, EC 2.7.7.99). Catalysed by N-acetyl-alpha-D-muramate 1-phosphate uridylyltransferase: CIT40_31655.

GDP-DDmanHep biosynthesis, sedoheptulose-7P => GDP-DDmanHep (module M01028, partly present)
(1) Sedoheptulose 7-phosphate <=> D-glycero-alpha-D-manno-Heptose 7-phosphate (R09769, EC 5.3.1.28). Catalysed by D-sedoheptulose 7-phosphate isomerase: CIT40_19090.
(2) D-glycero-alpha-D-manno-Heptose 7-phosphate => D-glycero-alpha-D-manno-Heptose 1,7-bisphosphate. D-glycero-alpha-D-manno-Heptose 7-phosphate + ATP <=> D-glycero-alpha-D-manno-Heptose 1,7-bisphosphate + ADP (R09770, EC 2.7.1.168). Catalysed by D-glycero-alpha-D-manno-heptose-7-phosphate kinase: CIT40_21825.
(3) D-glycero-alpha-D-manno-Heptose 1,7-bisphosphate => D-glycero-alpha-D-manno-Heptose 1-phosphate. Reaction R09771. No gene is listed for this step.
(4) D-glycero-alpha-D-manno-Heptose 1-phosphate => GDP-D-glycero-alpha-D-manno-heptose. Reaction R09772. No gene is listed for this step.

CDP-Abe biosynthesis, Glc-1P => CDP-Abe (module M01030, partly present)
(1) D-Glucose 1-phosphate => CDP-glucose. CTP + D-Glucose 1-phosphate <=> Diphosphate + CDP-glucose (R00956, EC 2.7.7.33). Catalysed by glucose-1-phosphate cytidylyltransferase: rfbF (CIT40_22010).
(2) CDP-glucose => CDP-4-dehydro-6-deoxy-D-glucose. CDP-glucose <=> CDP-4-dehydro-6-deoxy-D-glucose + H2O (R02426, EC 4.2.1.45). Catalysed by CDP-glucose 4,6-dehydratase: rfbG (CIT40_22005).
(3) CDP-4-dehydro-6-deoxy-D-glucose => CDP-4-dehydro-3,6-dideoxy-D-glucose. Reaction R03391 or R03392. No gene is listed for this step.
(4) CDP-4-dehydro-3,6-dideoxy-D-glucose => CDP-abequose. Reaction R08711. No gene is listed for this step.

Further reactions
  UDP-2-acetamido-2-deoxy-alpha-D-ribo-hex-3-uluronate => UDP-2-acetamido-3-amino-2,3-dideoxy-alpha-D-glucuronate. UDP-2-acetamido-2-deoxy-alpha-D-ribo-hex-3-uluronate + L-Glutamate <=> UDP-2-acetamido-3-amino-2,3-dideoxy-alpha-D-glucuronate + 2-Oxoglutarate (R10141, EC 2.6.1.98). Catalysed by UDP-2-acetamido-2-deoxy-ribo-hexuluronate aminotransferase: CIT40_21530.
  dTDP-4-oxo-6-deoxy-D-glucose <=> dTDP-4-dehydro-beta-L-rhamnose (R06514, EC 5.1.3.13). Catalysed by dTDP-4-dehydrorhamnose 3,5-epimerase: rfbC (CIT40_07415).
  UDP-glucuronate => UDP-D-xylose. UDP-glucuronate <=> UDP-D-xylose + CO2 (R01384, EC 4.1.1.35). Catalysed by UDP-glucuronate decarboxylase: CIT40_22015.
  N,N'-Diacetyllegionaminate => CMP-N,N'-diacetyllegionaminate. CTP + N,N'-Diacetyllegionaminate <=> CMP-N,N'-diacetyllegionaminate + Diphosphate (R10182, EC 2.7.7.82). Catalysed by CMP-N,N'-diacetyllegionaminic acid synthase: CIT40_21930.
  GDP-4-dehydro-6-deoxy-D-mannose => GDP-L-fucose. GDP-L-fucose + NADP+ <=> GDP-4-dehydro-6-deoxy-D-mannose + NADPH + H+ (R05692, EC 1.1.1.271). Catalysed by GDP-L-fucose synthase: CIT40_06220.
  UDP-glucose <=> UDP-alpha-D-galactose (R00291, EC 5.1.3.2). Catalysed by UDP-glucose 4-epimerase: CIT40_10910, CIT40_19095, galE (CIT40_21650).
  D-Glucose 1-phosphate => ADP-glucose. ATP + D-Glucose 1-phosphate <=> Diphosphate + ADP-glucose (R00948, EC 2.7.7.27). Catalysed by glucose-1-phosphate adenylyltransferase: glgC (CIT40_24130).
  GDP-mannose => GDP-D-mannuronate. GDP-mannose + H2O + 2 NAD+ <=> GDP-D-mannuronate + 2 NADH + 2 H+ (R00880, EC 1.1.1.132). Catalysed by GDP-mannose 6-dehydrogenase: CIT40_06180.
  alpha-D-Glucose 6-phosphate <=> D-Fructose 6-phosphate (R13199, EC 5.3.1.9). Catalysed by transaldolase / glucose-6-phosphate isomerase: CIT40_25625.
  N-Acetyl-D-glucosamine => N-Acetyl-alpha-D-glucosamine 1-phosphate. N-Acetyl-D-glucosamine + ATP <=> N-Acetyl-alpha-D-glucosamine 1-phosphate + ADP (R08968, EC 2.7.1.162, 2.7.1.-). Catalysed by N-acetylmuramate 1-kinase: tsaE.
  D-Fructose => D-Fructose 6-phosphate. ATP + D-Fructose <=> ADP + D-Fructose 6-phosphate (R00760, EC 2.7.1.4). Catalysed by fructokinase: CIT40_10640.

Modules complete in this genome
  UDP-Glc biosynthesis, Glc => UDP-Glc (M00549)
  UDP-GlcNAc biosynthesis, prokaryotes, Fru-6P => UDP-GlcNAc (M00909)
  UDP-MurNAc biosynthesis, Fru-6P => UDP-MurNAc (M00995)
  GDP-L-Fuc biosynthesis, GDP-Man => GDP-L-Fuc (M01016)
  UDP-GlcA/GalA biosynthesis, UDP-Glc => UDP-GlcA => UDP-GalA (M00999)
  GDP-D-Rha4N biosynthesis, Fru-6P => GDP-D-Rha4N (M01006)
  GDP-Man biosynthesis, Fru-6P => GDP-Man (M01000)
